Glutamate degradation/synthesis in Homo sapiens
Subsystem of S1SBMLmodel (Benjamin-Reyes-S/MitoCore-curation-workflow), a genome-scale metabolic model of Homo sapiens. It holds 4 reactions and 2 genes.

1. GLUDxm L-Glutamate + NAD+ + H2O --> 2-Oxoglutarate + NH3 + NADH + H+ (GLUDxm_GPRSPLIT_1), EC 1.4.1.3
   H2O [mitochondrion] + NAD [mitochondrion] + L-Glutamate [mitochondrion] + 0.000165948 prot_pool pseudometabolite for unmeasured proteins [autoPACMEN] → Ammonia [mitochondrion] + H [mitochondrion] + NADH [mitochondrion] + 2-Oxoglutarate [mitochondrion] + arm reaction metabolite for splitting of GLUDxm [sMOMENT]
   Genes: GLUD2

2. GLUDxm L-Glutamate + NAD+ + H2O --> 2-Oxoglutarate + NH3 + NADH + H+ (GLUDxm_GPRSPLIT_2), EC 1.4.1.3
   H2O [mitochondrion] + NAD [mitochondrion] + L-Glutamate [mitochondrion] + 2.70124e-06 Pseudo-metabolite of protein ENSG00000148672 [sMOMENT] + 0.000165851 prot_pool pseudometabolite for unmeasured proteins [autoPACMEN] → Ammonia [mitochondrion] + H [mitochondrion] + NADH [mitochondrion] + 2-Oxoglutarate [mitochondrion] + arm reaction metabolite for splitting of GLUDxm [sMOMENT]
   Genes: GLUD1

3. GLUDym L-Glutamate + NADP+ + H2O --> 2-Oxoglutarate + NH3 + NADPH + H+ (GLUDym_GPRSPLIT_1), EC 1.4.1.3
   H2O [mitochondrion] + NADP [mitochondrion] + L-Glutamate [mitochondrion] + 0.000165948 prot_pool pseudometabolite for unmeasured proteins [autoPACMEN] → Ammonia [mitochondrion] + H [mitochondrion] + NADPH [mitochondrion] + 2-Oxoglutarate [mitochondrion] + arm reaction metabolite for splitting of GLUDym [sMOMENT]
   Genes: GLUD2

4. GLUDym L-Glutamate + NADP+ + H2O --> 2-Oxoglutarate + NH3 + NADPH + H+ (GLUDym_GPRSPLIT_2), EC 1.4.1.3
   H2O [mitochondrion] + NADP [mitochondrion] + L-Glutamate [mitochondrion] + 2.70124e-06 Pseudo-metabolite of protein ENSG00000148672 [sMOMENT] + 0.000165851 prot_pool pseudometabolite for unmeasured proteins [autoPACMEN] → Ammonia [mitochondrion] + H [mitochondrion] + NADPH [mitochondrion] + 2-Oxoglutarate [mitochondrion] + arm reaction metabolite for splitting of GLUDym [sMOMENT]
   Genes: GLUD1

Genes: GLUD2, GLUD1